Reactions with no subsystem in an organism or community that the file does not name (part 41 of 162)
Subsystem of consensus_com (YunliEricHsieh/IMIC), a genome-scale metabolic model of an organism or community that the file does not name. It holds 46886 reactions and 11786 genes.

9838. MNXR136349_c10
   MNXM3 + MNXM727276 + MNXM3272 → MNXM11 + MNXM728294 + MNXM8751  (cytosol_10)
   Genes: HLX51_04415 or HLX51_10635

9839. MNXR136350_c10
   MNXM3 + MNXM727276 + MNXM3273 → MNXM11 + MNXM728294 + MNXM8753  (cytosol_10)
   Genes: HLX51_04415 or HLX51_10635

9840. MNXR136352_c10
   MNXM3 + MNXM727276 + MNXM734130 → MNXM11 + MNXM728294 + MNXM8755  (cytosol_10)
   Genes: HLX51_04415 or HLX51_10635

9841. MNXR102074_c10
   Potassium [extracellular space] + H2O [cytosol_10] + MNXM3 [cytosol_10] + MNXM27 [cytosol_10] → Sodium [extracellular space] + MNXM1 [cytosol_10] + MNXM40333 [cytosol_10] + MNXM9 [cytosol_10] + MNXM95 [cytosol_10]
   Genes: HLX51_12830

9842. MNXR148205_c10
   MNXM3 + MNXM60 + MNXM90987 → MNXM1 + MNXM40333 + MNXM9 + MNXM732402  (cytosol_10)
   Genes: HLX51_04165 or HLX51_11210

9843. MNXR188639_c10_r
   MNXM1104065 → MNXM1104944  (cytosol_10)
   Genes: HLX51_09820

9844. MNXR188639_c10
   MNXM1104944 → MNXM1104065  (cytosol_10)
   Genes: HLX51_09820

9845. rxn90109_c10
   MNXM738283 → H2O + cpd90019  (cytosol_10)

9846. MNXR188537_c10
   H2O + MNXM1103553 → MNXM1 + MNXM9 + MNXM1103285  (cytosol_10)
   Genes: HLX51_04840 or HLX51_05535 or HLX51_08155 or HLX51_11125 or HLX51_13545

9847. MNXR188543_c10
   H2O + MNXM1103553 → MNXM1 + MNXM11 + MNXM1101285  (cytosol_10)
   Genes: HLX51_03795 or HLX51_04760

9848. MNXR188551_c10
   H2O + MNXM1103553 → MNXM332 + MNXM1103400  (cytosol_10)
   Genes: HLX51_03940

9849. MNXR146342_c10
   MNXM741334 + MNXM1103553 → H2O + MNXM729076 + MNXM344  (cytosol_10)
   Genes: HLX51_01880

9850. MNXR145803_c10
   H2O + MNXM344 → MNXM1 + MNXM11 + MNXM736654  (cytosol_10)
   Genes: HLX51_03795 or HLX51_04760

9851. MNXR145799_c10
   H2O + MNXM736654 → MNXM9 + MNXM647  (cytosol_10)
   Genes: HLX51_10110

9852. MNXR102057_c10
   H2O + MNXM344 → MNXM332 + MNXM647  (cytosol_10)
   Genes: HLX51_03940

9853. MNXR188988_c10
   MNXM1103553 + MNXM1103104 → MNXM1 + MNXM1103285 + MNXM1104823  (cytosol_10)
   Genes: HLX51_06245

9854. MNXR189537_c10
   H2O + MNXM1103553 → MNXM1 + MNXM1103590  (cytosol_10)
   Genes: HLX51_03580

9855. MNXR110978_c10
   3 H2O + MNXM1103553 → 2 MNXM1 + 2 MNXM9 + MNXM2470  (cytosol_10)
   Genes: HLX51_03580 or HLX51_10840

9856. MNXR108458_c10
   MNXM1103553 + MNXM92760 → MNXM1 + MNXM11 + MNXM92324  (cytosol_10)
   Genes: HLX51_04820 or HLX51_08935

9857. MNXR122271_c10
   MNXM1103553 + MNXM1102072 + MNXM36 → MNXM1 + MNXM738804 + MNXM1103313 + MNXM1100966 + MNXM8975  (cytosol_10)
   Genes: HLX51_05480

9858. MNXR100099_c10
   H2O + MNXM1561 → MNXM1 + MNXM9 + MNXM1189  (cytosol_10)
   Genes: HLX51_04650

9859. MNXR102547_c10_r
   MNXM727604 → MNXM275  (cytosol_10)
   Genes: HLX51_02615 or HLX51_06600 or HLX51_08560 or HLX51_10055 or HLX51_12045 or HLX51_12355

9860. MNXR153608_c10
   MNXM1103344 + MNXM83 → MNXM11 + MNXM728266  (cytosol_10)
   Genes: HLX51_10680

9861. MNXR146009_c10
   2 MNXM728266 → MNXM1 + MNXM11 + MNXM731557  (cytosol_10)
   Genes: HLX51_02335

9862. MNXR148606_c10
   MNXM731557 → MNXM1 + MNXM11 + MNXM557  (cytosol_10)
   Genes: HLX51_02335

9863. MNXR149849_c10
   MNXM731557 → MNXM1 + MNXM11 + MNXM729043  (cytosol_10)
   Genes: HLX51_02335

9864. MNXR145011_c10
   MNXM83 + MNXM728266 → MNXM1 + MNXM11 + MNXM732668  (cytosol_10)
   Genes: HLX51_06730

9865. MNXR146117_c10
   MNXM83 + MNXM732668 → MNXM1 + MNXM11 + MNXM726465  (cytosol_10)
   Genes: HLX51_06730

9866. MNXR145197_c10
   MNXM83 + MNXM726465 → MNXM1 + MNXM11 + MNXM731634  (cytosol_10)
   Genes: HLX51_06730

9867. MNXR100796_c10
   MNXM83 → MNXM132  (cytosol_10)
   Genes: HLX51_03420

9868. MNXR100796_c10_r
   MNXM132 → MNXM83  (cytosol_10)
   Genes: HLX51_03420

9869. MNXR188567_c10
   MNXM1103344 + 5 MNXM83 → 5 MNXM11 + MNXM811  (cytosol_10)

9870. MNXR97408_c10
   MNXM552 + MNXM811 → MNXM11 + MNXM13 + MNXM558  (cytosol_10)
   Genes: HLX51_06635

9871. MNXR110950_c10
   MNXM83 + MNXM811 → MNXM1 + MNXM11 + MNXM741170  (cytosol_10)
   Genes: HLX51_06730

9872. MNXR195401_c10
   7 MNXM83 + MNXM1102546 → 7 MNXM1 + 7 MNXM11 + MNXM1137674  (cytosol_10)
   Genes: HLX51_00245

9873. MNXR112252_c10
   MNXM83 + MNXM7287 → 3 MNXM1 + MNXM11 + MNXM731628  (cytosol_10)
   Genes: HLX51_00245

9874. MNXR110952_c10
   MNXM83 + MNXM731628 → MNXM1 + MNXM11 + MNXM1137674  (cytosol_10)
   Genes: HLX51_00245

9875. MNXR112251_c10
   MNXM83 + MNXM7288 → MNXM1 + MNXM11 + MNXM7287  (cytosol_10)
   Genes: HLX51_00245

9876. MNXR112250_c10
   MNXM83 + MNXM7285 → MNXM1 + MNXM11 + MNXM7288  (cytosol_10)
   Genes: HLX51_00245

9877. MNXR112249_c10
   MNXM83 + MNXM7286 → MNXM1 + MNXM11 + MNXM7285  (cytosol_10)
   Genes: HLX51_00245

9878. MNXR112685_c10
   7 MNXM83 + MNXM100 → 7 MNXM1 + 7 MNXM11 + MNXM741170  (cytosol_10)
   Genes: HLX51_06730

9879. MNXR102350_c10
   H2O + MNXM731668 → MNXM3132 + MNXM9  (cytosol_10)
   Genes: HLX51_06685

9880. MNXR136256_c10
   MNXM66 + MNXM8377 → MNXM1103302 + MNXM11358  (cytosol_10)
   Genes: HLX51_11075 and HLX51_03895 and HLX51_08920

9881. MNXR135938_c10
   MNXM66 + MNXM736330 → MNXM1103302 + MNXM5272  (cytosol_10)
   Genes: HLX51_11075 and HLX51_03895 and HLX51_08920

9882. MNXR102561_c10
   H2O + MNXM5272 → MNXM9 + MNXM737417  (cytosol_10)

9883. MNXR136255_c10
   MNXM66 + MNXM8379 → MNXM1103302 + MNXM11392  (cytosol_10)
   Genes: HLX51_11075 and HLX51_03895 and HLX51_08920

9884. MNXR136257_c10
   MNXM66 + MNXM8382 → MNXM1103302 + MNXM11398  (cytosol_10)
   Genes: HLX51_11075 and HLX51_03895 and HLX51_08920

9885. MNXR145991_c10
   MNXM66 + MNXM736318 → MNXM1103302 + MNXM739996  (cytosol_10)
   Genes: HLX51_11075 and HLX51_03895 and HLX51_08920

9886. MNXR135845_c10
   H2O + MNXM91047 → 2 MNXM1 + MNXM66 + MNXM900  (cytosol_10)
   Genes: HLX51_00250

9887. MNXR136034_c10
   MNXM3 + MNXM727276 + MNXM900 → MNXM11 + MNXM728294 + MNXM56353  (cytosol_10)
   Genes: HLX51_10635 and HLX51_08415 and HLX51_03375 and HLX51_03980 and HLX51_08350 and HLX51_09190 and HLX51_04415 and HLX51_11220

9888. MNXR145115_c10
   H2O + MNXM734941 → MNXM1 + MNXM66 + MNXM218  (cytosol_10)
   Genes: HLX51_13405 and HLX51_04885

9889. MNXR159783_c10
   MNXM735438 + MNXM1107623 + MNXM218 → 6 MNXM1 + MNXM75 + MNXM1105927 + MNXM107  (cytosol_10)
   Genes: HLX51_03275

9890. MNXR135864_c10
   H2O + MNXM5464 → 2 MNXM1 + MNXM66 + MNXM900  (cytosol_10)
   Genes: HLX51_00250

9891. MNXR136033_c10
   MNXM3 + MNXM727276 + MNXM65309 → MNXM11 + MNXM728294 + MNXM1105956  (cytosol_10)
   Genes: HLX51_10635 and HLX51_08415 and HLX51_03980 and HLX51_03375 and HLX51_08350 and HLX51_09190 and HLX51_04415 and HLX51_11220

9892. MNXR99616_c10
   MNXM291 + MNXM738242 → MNXM618 + MNXM39  (cytosol_10)
   Genes: HLX51_14835

9893. MNXR153200_c10
   MNXM337 → MNXM737312  (cytosol_10)
   Genes: HLX51_07550

9894. MNXR100784_c10
   MNXM337 → MNXM799  (cytosol_10)
   Genes: HLX51_06725

9895. MNXR191964_c10
   H2O + MNXM799 → MNXM23 + MNXM1107702  (cytosol_10)
   Genes: HLX51_03855

9896. MNXR191965_c10
   H2O + MNXM799 → MNXM23 + MNXM1107703  (cytosol_10)
   Genes: HLX51_03855

9897. MNXR100784_c10_r
   MNXM799 → MNXM337  (cytosol_10)
   Genes: HLX51_06725

9898. MNXR192332_c10
   MNXM735438 + MNXM730561 + MNXM1107623 → MNXM1 + H2O + MNXM1105927 + MNXM726339 + MNXM1017  (cytosol_10)
   Genes: HLX51_12890

9899. MNXR153536_c10
   MNXM735438 + MNXM1107623 + MNXM73204 → MNXM1 + H2O + MNXM1105927 + MNXM726339 + MNXM730614  (cytosol_10)
   Genes: HLX51_12890

9900. MNXR192426_c10
   MNXM735438 + MNXM1107623 + MNXM1949 → MNXM1 + H2O + MNXM1105927 + MNXM726339 + MNXM69  (cytosol_10)
   Genes: HLX51_12890

9901. MNXR192428_c10
   MNXM735438 + MNXM1107623 + MNXM282 → MNXM1 + H2O + MNXM1105927 + MNXM726339 + MNXM2212  (cytosol_10)
   Genes: HLX51_12890

9902. MNXR102028_c10
   H2O + MNXM234 → MNXM9 + MNXM492  (cytosol_10)
   Genes: HLX51_10110 or HLX51_06545 and HLX51_04650

9903. MNXR190507_c10
   MNXM727276 + MNXM1104572 → MNXM1 + MNXM1104266 + MNXM1106160  (cytosol_10)
   Genes: HLX51_01105 and HLX51_03200 or HLX51_03985 or HLX51_11945 or HLX51_13790 or HLX51_14530

9904. MNXR151376_c10
   MNXM727276 + MNXM728548 → MNXM1104283 + MNXM740696  (cytosol_10)
   Genes: HLX51_13970

9905. MNXR145554_c10_r
   MNXM727276 + MNXM731937 → MNXM740692 + MNXM1106093  (cytosol_10)
   Genes: HLX51_13970 or HLX51_13980

9906. MNXR190204_c10_r
   MNXM727276 + MNXM730792 → MNXM1277 + MNXM1104535  (cytosol_10)
   Genes: HLX51_10890

9907. MNXR111474_c10_r
   MNXM727276 + MNXM731117 → MNXM1104266 + MNXM738499  (cytosol_10)
   Genes: HLX51_01105 and HLX51_03200 or HLX51_03985 or HLX51_11945 or HLX51_13790 or HLX51_14530

9908. MNXR111478_c10_r
   MNXM727276 + MNXM731112 → MNXM1104266 + MNXM738494  (cytosol_10)
   Genes: HLX51_01105 and HLX51_03200 or HLX51_03985 or HLX51_11945 or HLX51_13790 or HLX51_14530

9909. MNXR111482_c10_r
   MNXM727276 + MNXM731107 → MNXM1104266 + MNXM731086  (cytosol_10)
   Genes: HLX51_01105 and HLX51_03200 or HLX51_03985 or HLX51_11945 or HLX51_13790 or HLX51_14530

9910. MNXR111520_c10_r
   MNXM727276 + MNXM91783 → MNXM1104266 + MNXM1104405  (cytosol_10)
   Genes: HLX51_01105 and HLX51_03200 or HLX51_03985 or HLX51_11945 or HLX51_13790 or HLX51_14530

9911. MNXR111752_c10
   H2O + MNXM1104405 → 2 MNXM1 + MNXM727276 + MNXM7161  (cytosol_10)

9912. MNXR111536_c10_r
   MNXM727276 + MNXM739237 → MNXM1104266 + MNXM1106061  (cytosol_10)
   Genes: HLX51_01105 and HLX51_03200 or HLX51_03985 or HLX51_11945 or HLX51_13790 or HLX51_14530

9913. MNXR188833_c10_r
   MNXM727276 + MNXM1104147 → MNXM1106156 + MNXM1103837  (cytosol_10)
   Genes: HLX51_03985

9914. MNXR192418_c10
   H2O + MNXM397 → MNXM1 + MNXM11 + MNXM1107940  (cytosol_10)
   Genes: HLX51_02640 or HLX51_04760

9915. MNXR151449_c10
   H2O + MNXM1107940 → MNXM9 + MNXM730300  (cytosol_10)
   Genes: HLX51_02640 or HLX51_09170

9916. MNXR151400_c10
   MNXM730300 → MNXM728662 + MNXM734590  (cytosol_10)
   Genes: HLX51_03565 or HLX51_03570

9917. MNXR140386_c10
   MNXM421 + MNXM728662 → H2O + MNXM722728  (cytosol_10)
   Genes: HLX51_03575

9918. MNXR151843_c10
   3 H2O + MNXM397 → 2 MNXM1 + 3 MNXM9 + MNXM730301  (cytosol_10)

9919. MNXR151401_c10
   MNXM730301 → MNXM728662 + MNXM734590  (cytosol_10)

9920. MNXR189060_c10_r
   MNXM4269 → MNXM1102965  (cytosol_10)
   Genes: HLX51_03580

9921. MNXR102639_c10
   MNXM1334 + MNXM732923 → MNXM9 + MNXM731932  (cytosol_10)
   Genes: HLX51_06890

9922. MNXR104317_c10_r
   H2O + MNXM731932 → MNXM737787 + MNXM733066  (cytosol_10)
   Genes: HLX51_06885

9923. MNXR152862_c10
   MNXM418 + MNXM741486 → MNXM1 + MNXM26 + MNXM732923  (cytosol_10)
   Genes: HLX51_01975

9924. MNXR152929_c10
   MNXM1094289 + MNXM418 + MNXM741334 → MNXM1 + MNXM26 + MNXM726339 + MNXM738068 + MNXM729079  (cytosol_10)
   Genes: HLX51_01975 or HLX51_04075 or HLX51_07395

9925. MNXR152863_c10
   MNXM418 + MNXM741486 → MNXM1 + MNXM26 + MNXM732924  (cytosol_10)
   Genes: HLX51_01975

9926. MNXR146403_c10
   H2O + MNXM3 + MNXM741486 → 2 MNXM1 + MNXM728294 + MNXM9 + MNXM1339  (cytosol_10)
   Genes: HLX51_08170

9927. MNXR152914_c10
   MNXM1094289 + MNXM741334 + MNXM739517 → MNXM1 + MNXM26 + MNXM726339 + MNXM123 + MNXM729079  (cytosol_10)
   Genes: HLX51_07395 and HLX51_04075

9928. MNXR96966_c10
   0.5 MNXM735438 + 2 MNXM5750 → H2O + 2 MNXM731967  (cytosol_10)
   Genes: HLX51_00275 and HLX51_00280 and HLX51_00320 and HLX51_13480

9929. MNXR101095_c10
   2 MNXM731967 + MNXM731835 → MNXM23 + 2 MNXM5750  (cytosol_10)
   Genes: HLX51_13630

9930. MNXR152601_c10
   MNXM735438 + MNXM645 → MNXM1 + MNXM730492  (cytosol_10)

9931. MNXR99488_c10
   MNXM735438 + MNXM730562 + MNXM162674 → MNXM1 + H2O + MNXM1105927 + MNXM726339 + MNXM1017  (cytosol_10)
   Genes: HLX51_12890

9932. MNXR99490_c10
   MNXM735438 + MNXM162674 + MNXM11814 → MNXM1 + H2O + MNXM1105927 + MNXM726339 + MNXM8718  (cytosol_10)
   Genes: HLX51_12890

9933. MNXR99492_c10
   MNXM735438 + MNXM162674 + MNXM282 → MNXM1 + H2O + MNXM1105927 + MNXM726339 + MNXM2212  (cytosol_10)
   Genes: HLX51_12890

9934. MNXR99494_c10
   MNXM735438 + MNXM162674 + MNXM1949 → MNXM1 + H2O + MNXM1105927 + MNXM726339 + MNXM69  (cytosol_10)
   Genes: HLX51_12890

9935. MNXR99496_c10
   MNXM735438 + MNXM1630 + MNXM162674 → MNXM1 + H2O + MNXM1105927 + MNXM726339 + MNXM734590  (cytosol_10)
   Genes: HLX51_12890

9936. MNXR99497_c10
   MNXM735438 + MNXM162674 + MNXM1485 → MNXM1 + H2O + MNXM1105927 + MNXM726339 + MNXM736417  (cytosol_10)
   Genes: HLX51_12890

9937. MNXR94792_c10
   MNXM736417 + MNXM732866 → MNXM959  (cytosol_10)
   Genes: HLX51_10815

9938. MNXR168728_c10
   H2O + MNXM735438 + MNXM289 → MNXM736417 + MNXM732620 + MNXM464  (cytosol_10)
   Genes: HLX51_13785

9939. MNXR145006_c10
   H2O + MNXM735438 + MNXM731265 → MNXM729302 + MNXM732620 + MNXM1378  (cytosol_10)
   Genes: HLX51_13280

9940. MNXR100338_c10
   MNXM735438 + MNXM222 → MNXM732620 + MNXM69  (cytosol_10)
   Genes: HLX51_08345 or HLX51_10330

9941. MNXR104272_c10
   H2O + MNXM735438 + MNXM300 → MNXM736417 + MNXM29 + MNXM732620  (cytosol_10)
   Genes: HLX51_05160 and HLX51_05165 and HLX51_05170

9942. MNXR102013_c10
   MNXM735438 + 2 MNXM9868 → 2 MNXM1 + 2 MNXM107 + 2 MNXM398  (cytosol_10)
   Genes: HLX51_03275

9943. MNXR132746_c10
   MNXM735438 + 2 MNXM90 → 2 H2O + 2 MNXM457  (cytosol_10)
   Genes: HLX51_05115

9944. MNXR111779_c10
   H2O + MNXM735438 + MNXM457 → MNXM1 + MNXM732620 + MNXM289  (cytosol_10)
   Genes: HLX51_05115

9945. MNXR136758_c10
   H2O + MNXM457 + MNXM601 → MNXM1 + MNXM289 + MNXM765  (cytosol_10)
   Genes: HLX51_05115

9946. MNXR153135_c10
   MNXM735438 + MNXM731896 → MNXM1 + MNXM726701  (cytosol_10)
   Genes: HLX51_08340

9947. MNXR106793_c10
   MNXM735438 + MNXM90 → MNXM732620 + MNXM457  (cytosol_10)
   Genes: HLX51_05115

9948. MNXR103334_c10
   H2O + MNXM735438 + MNXM118 → MNXM422 + MNXM729302 + MNXM732620  (cytosol_10)
   Genes: HLX51_13910

9949. MNXR104996_c10
   H2O + MNXM735438 + MNXM603 → MNXM479 + MNXM729302 + MNXM732620  (cytosol_10)
   Genes: HLX51_02035 or HLX51_02285 or HLX51_02945 or HLX51_03970 or HLX51_03985 or HLX51_04075 or HLX51_04390 or HLX51_05120 or HLX51_05640 or HLX51_05855 or HLX51_06035 or HLX51_06670 or HLX51_06890 or HLX51_07215 or HLX51_07395 or HLX51_07650 or HLX51_08080 or HLX51_08970 or HLX51_09680 or HLX51_10095 or HLX51_13265 or HLX51_13760 or HLX51_13905 and HLX51_03050 and HLX51_03840 or HLX51_04835 and HLX51_11965 and HLX51_12620 and HLX51_13180 and HLX51_14240 or HLX51_13910

9950. MNXR95149_c10
   H2O + MNXM735438 + MNXM1106 → MNXM729302 + MNXM310 + MNXM732620  (cytosol_10)
   Genes: HLX51_02035 or HLX51_02285 or HLX51_02945 or HLX51_03970 or HLX51_03985 or HLX51_04075 or HLX51_04390 or HLX51_05120 or HLX51_05640 or HLX51_05855 or HLX51_06035 or HLX51_06670 or HLX51_06890 or HLX51_07215 or HLX51_07395 or HLX51_07650 or HLX51_08080 or HLX51_08970 or HLX51_09680 or HLX51_10095 or HLX51_13265 or HLX51_13760 or HLX51_13905 and HLX51_03050 and HLX51_03840 or HLX51_04835 and HLX51_11965 and HLX51_12620 and HLX51_13180 and HLX51_14240 or HLX51_13910

9951. MNXR94988_c10
   H2O + MNXM735438 + MNXM31869 → MNXM729302 + MNXM732620 + MNXM1633  (cytosol_10)
   Genes: HLX51_02035 or HLX51_02285 or HLX51_02945 or HLX51_03970 or HLX51_03985 or HLX51_04075 or HLX51_04390 or HLX51_05120 or HLX51_05640 or HLX51_05855 or HLX51_06035 or HLX51_06670 or HLX51_06890 or HLX51_07215 or HLX51_07395 or HLX51_07650 or HLX51_08080 or HLX51_08970 or HLX51_09680 or HLX51_10095 or HLX51_13265 or HLX51_13760 or HLX51_13905 and HLX51_03050 and HLX51_03840 or HLX51_04835 and HLX51_11965 and HLX51_12620 and HLX51_13180 and HLX51_14240 or HLX51_13910

9952. MNXR134324_c10
   3 MNXM735438 + 2 MNXM734792 → 3 MNXM732620 + MNXM7176  (cytosol_10)
   Genes: HLX51_08240 or HLX51_10140

9953. MNXR95082_c10
   H2O + MNXM735438 + MNXM357 → MNXM729302 + MNXM732620 + MNXM1057  (cytosol_10)
   Genes: HLX51_02035 or HLX51_02285 or HLX51_02945 or HLX51_03970 or HLX51_03985 or HLX51_04075 or HLX51_04390 or HLX51_05120 or HLX51_05640 or HLX51_05855 or HLX51_06035 or HLX51_06670 or HLX51_06890 or HLX51_07215 or HLX51_07395 or HLX51_07650 or HLX51_08080 or HLX51_08970 or HLX51_09680 or HLX51_10095 or HLX51_13265 or HLX51_13760 or HLX51_13905 and HLX51_03050 and HLX51_03840 or HLX51_04835 and HLX51_11965 and HLX51_12620 and HLX51_13180 and HLX51_14240 or HLX51_13910

9954. MNXR107825_c10
   H2O + MNXM735438 + MNXM31772 → MNXM732620 + MNXM255 + MNXM1633  (cytosol_10)
   Genes: HLX51_02035 or HLX51_02285 or HLX51_02945 or HLX51_03970 or HLX51_03985 or HLX51_04075 or HLX51_04390 or HLX51_05120 or HLX51_05640 or HLX51_05855 or HLX51_06035 or HLX51_06670 or HLX51_06890 or HLX51_07215 or HLX51_07395 or HLX51_07650 or HLX51_08080 or HLX51_08970 or HLX51_09680 or HLX51_10095 or HLX51_13265 or HLX51_13760 or HLX51_13905 and HLX51_03050 and HLX51_03840 or HLX51_04835 and HLX51_11965 and HLX51_12620 and HLX51_13180 and HLX51_14240 or HLX51_13910

9955. MNXR139179_c10
   MNXM735438 + MNXM1105120 → MNXM732620 + MNXM731654  (cytosol_10)
   Genes: HLX51_13215 or HLX51_13220

9956. MNXR108242_c10
   MNXM735438 + MNXM670 → MNXM1 + H2O + MNXM1211  (cytosol_10)
   Genes: HLX51_11965

9957. MNXR94989_c10
   H2O + MNXM735438 + MNXM205 → MNXM729302 + MNXM732620 + MNXM1401  (cytosol_10)
   Genes: HLX51_02035 or HLX51_02285 or HLX51_02945 or HLX51_03970 or HLX51_03985 or HLX51_04075 or HLX51_04390 or HLX51_05120 or HLX51_05640 or HLX51_05855 or HLX51_06035 or HLX51_06670 or HLX51_06890 or HLX51_07215 or HLX51_07395 or HLX51_07650 or HLX51_08080 or HLX51_08970 or HLX51_09680 or HLX51_10095 or HLX51_13265 or HLX51_13760 or HLX51_13905 and HLX51_03050 and HLX51_03840 or HLX51_04835 and HLX51_11965 and HLX51_12620 and HLX51_13180 and HLX51_14240 or HLX51_13910

9958. MNXR101554_c10
   H2O + MNXM735438 + MNXM733449 → MNXM729302 + MNXM732620 + MNXM5416  (cytosol_10)
   Genes: HLX51_02035 or HLX51_02285 or HLX51_02945 or HLX51_03970 or HLX51_03985 or HLX51_04075 or HLX51_04390 or HLX51_05120 or HLX51_05640 or HLX51_05855 or HLX51_06035 or HLX51_06670 or HLX51_06890 or HLX51_07215 or HLX51_07395 or HLX51_07650 or HLX51_08080 or HLX51_08970 or HLX51_09680 or HLX51_10095 or HLX51_13265 or HLX51_13760 or HLX51_13905 and HLX51_03050 and HLX51_03840 or HLX51_04835 and HLX51_11965 and HLX51_12620 and HLX51_13180 and HLX51_14240 or HLX51_13910

9959. MNXR94931_c10
   H2O + MNXM735438 + MNXM3848 → MNXM729302 + MNXM732620 + MNXM4183  (cytosol_10)
   Genes: HLX51_02035 or HLX51_02285 or HLX51_02945 or HLX51_03970 or HLX51_03985 or HLX51_04075 or HLX51_04390 or HLX51_05120 or HLX51_05640 or HLX51_05855 or HLX51_06035 or HLX51_06670 or HLX51_06890 or HLX51_07215 or HLX51_07395 or HLX51_07650 or HLX51_08080 or HLX51_08970 or HLX51_09680 or HLX51_10095 or HLX51_13265 or HLX51_13760 or HLX51_13905 and HLX51_03050 and HLX51_03840 or HLX51_04835 and HLX51_11965 and HLX51_12620 and HLX51_13180 and HLX51_14240 or HLX51_13910

9960. MNXR101405_c10
   H2O + MNXM735438 + MNXM734923 → MNXM729302 + MNXM732620 + MNXM730543  (cytosol_10)
   Genes: HLX51_02035 or HLX51_02285 or HLX51_02945 or HLX51_03970 or HLX51_03985 or HLX51_04075 or HLX51_04390 or HLX51_05120 or HLX51_05640 or HLX51_05855 or HLX51_06035 or HLX51_06670 or HLX51_06890 or HLX51_07215 or HLX51_07395 or HLX51_07650 or HLX51_08080 or HLX51_08970 or HLX51_09680 or HLX51_10095 or HLX51_13265 or HLX51_13760 or HLX51_13905 and HLX51_03050 and HLX51_03840 or HLX51_04835 and HLX51_11965 and HLX51_12620 and HLX51_13180 and HLX51_14240 or HLX51_13910

9961. MNXR109199_c10
   H2O + MNXM735438 + MNXM734904 → MNXM732620 + MNXM255 + MNXM730543  (cytosol_10)
   Genes: HLX51_02035 or HLX51_02285 or HLX51_02945 or HLX51_03970 or HLX51_03985 or HLX51_04075 or HLX51_04390 or HLX51_05120 or HLX51_05640 or HLX51_05855 or HLX51_06035 or HLX51_06670 or HLX51_06890 or HLX51_07215 or HLX51_07395 or HLX51_07650 or HLX51_08080 or HLX51_08970 or HLX51_09680 or HLX51_10095 or HLX51_13265 or HLX51_13760 or HLX51_13905 and HLX51_03050 and HLX51_03840 or HLX51_04835 and HLX51_11965 and HLX51_12620 and HLX51_13180 and HLX51_14240 or HLX51_13910

9962. MNXR94907_c10
   MNXM735438 + MNXM36534 → MNXM729302 + MNXM732620 + MNXM9073  (cytosol_10)
   Genes: HLX51_02035 or HLX51_02285 or HLX51_02945 or HLX51_03970 or HLX51_03985 or HLX51_04075 or HLX51_04390 or HLX51_05120 or HLX51_05640 or HLX51_05855 or HLX51_06035 or HLX51_06670 or HLX51_06890 or HLX51_07215 or HLX51_07395 or HLX51_07650 or HLX51_08080 or HLX51_08970 or HLX51_09680 or HLX51_10095 or HLX51_13265 or HLX51_13760 or HLX51_13905 and HLX51_03050 and HLX51_03840 or HLX51_04835 and HLX51_11965 and HLX51_12620 and HLX51_13180 and HLX51_14240 or HLX51_13910

9963. MNXR95086_c10
   MNXM735438 + MNXM3508 → MNXM729302 + MNXM732620 + MNXM9072  (cytosol_10)
   Genes: HLX51_02035 or HLX51_02285 or HLX51_02945 or HLX51_03970 or HLX51_03985 or HLX51_04075 or HLX51_04390 or HLX51_05120 or HLX51_05640 or HLX51_05855 or HLX51_06035 or HLX51_06670 or HLX51_06890 or HLX51_07215 or HLX51_07395 or HLX51_07650 or HLX51_08080 or HLX51_08970 or HLX51_09680 or HLX51_10095 or HLX51_13265 or HLX51_13760 or HLX51_13905 and HLX51_03050 and HLX51_03840 or HLX51_04835 and HLX51_11965 and HLX51_12620 and HLX51_13180 and HLX51_14240 or HLX51_13910

9964. MNXR95032_c10
   MNXM735438 + MNXM961 → MNXM1 + MNXM2927  (cytosol_10)
   Genes: HLX51_08340

9965. MNXR151702_c10
   H2O + MNXM2927 → MNXM1 + MNXM39 + MNXM1103979  (cytosol_10)
   Genes: HLX51_09420

9966. MNXR109552_c10
   MNXM735438 + MNXM6850 → MNXM1 + MNXM30800  (cytosol_10)
   Genes: HLX51_08340

9967. MNXR109513_c10
   H2O + MNXM30800 → MNXM1 + MNXM1107795 + MNXM728199  (cytosol_10)
   Genes: HLX51_09420

9968. MNXR109554_c10
   MNXM735438 + MNXM2332 → MNXM1 + MNXM38063  (cytosol_10)
   Genes: HLX51_08340

9969. MNXR147254_c10
   MNXM735438 + MNXM732791 → MNXM732620 + MNXM730326  (cytosol_10)
   Genes: HLX51_10330 and HLX51_13630

9970. MNXR99588_c10_r
   MNXM726711 + MNXM62700 → MNXM5791  (cytosol_10)

9971. MNXR99588_c10
   MNXM5791 → MNXM726711 + MNXM62700  (cytosol_10)

9972. MNXR104338_c10
   MNXM694 → MNXM23 + MNXM729302  (cytosol_10)
   Genes: HLX51_05180

9973. MNXR137644_c10
   MNXM12236 + MNXM252 → MNXM235 + MNXM89812  (cytosol_10)
   Genes: HLX51_00255

9974. MNXR137645_c10
   MNXM252 + MNXM1755 → MNXM235 + MNXM1843  (cytosol_10)
   Genes: HLX51_00255

9975. MNXR137904_c10
   MNXM252 + MNXM740100 → MNXM235 + MNXM376  (cytosol_10)
   Genes: HLX51_00255

9976. MNXR97421_c10
   MNXM509 + MNXM252 → MNXM223 + MNXM235  (cytosol_10)
   Genes: HLX51_00255

9977. MNXR176573_c10
   MNXM728540 + MNXM97327 → MNXM1 + MNXM740696 + MNXM97429  (cytosol_10)
   Genes: HLX51_12185

9978. MNXR173147_c10_r
   MNXM158 + MNXM3548 → H2O + MNXM1103104  (cytosol_10)
   Genes: HLX51_06250

9979. MNXR190896_c10
   MNXM1103104 + MNXM360 → MNXM1 + MNXM411 + MNXM1104823  (cytosol_10)
   Genes: HLX51_06245

9980. MNXR189008_c10
   MNXM1103104 + MNXM1101474 → MNXM1 + MNXM1102128 + MNXM1104823  (cytosol_10)
   Genes: HLX51_06245

9981. MNXR173048_c10
   H2O + MNXM1103104 → MNXM158 + MNXM1108051  (cytosol_10)
   Genes: HLX51_06250

9982. MNXR173147_c10
   H2O + MNXM1103104 → MNXM158 + MNXM3548  (cytosol_10)
   Genes: HLX51_06250

9983. MNXR153313_c10
   MNXM90511 + MNXM1103718 → MNXM1 + MNXM11 + MNXM736321  (cytosol_10)
   Genes: HLX51_08910 and HLX51_10945

9984. MNXR151795_c10
   2 MNXM731953 + MNXM1105119 → 3 MNXM1 + 2 MNXM731962 + MNXM727871  (cytosol_10)
   Genes: HLX51_13220

9985. MNXR191861_c10
   MNXM729383 + MNXM727871 → 2 MNXM490899 + MNXM1108062  (cytosol_10)
   Genes: HLX51_07135

9986. MNXR152479_c10
   2 MNXM731953 + MNXM727871 → 2 MNXM1 + 2 MNXM731962 + MNXM1108062  (cytosol_10)
   Genes: HLX51_13220

9987. MNXR152585_c10
   2 MNXM731953 + MNXM13204 → 2 MNXM1 + 2 MNXM731962 + MNXM723089  (cytosol_10)
   Genes: HLX51_00305

9988. MNXR192639_c10
   MNXM3 + MNXM1105928 → MNXM11 + MNXM1105937  (cytosol_10)
   Genes: HLX51_11025

9989. MNXR173332_c10
   H2O + MNXM1105905 → 2 MNXM1 + MNXM727276 + MNXM1105920  (cytosol_10)
   Genes: HLX51_04015

9990. MNXR189353_c10_r
   MNXM1105905 → MNXM1 + H2O + MNXM1104781  (cytosol_10)
   Genes: HLX51_04005

9991. MNXR151688_c10
   H2O + MNXM1104781 → MNXM726149  (cytosol_10)
   Genes: HLX51_04005

9992. MNXR151623_c10
   H2O + MNXM726149 → MNXM1 + MNXM727276 + MNXM1105919  (cytosol_10)
   Genes: HLX51_04015

9993. MNXR151688_c10_r
   MNXM726149 → H2O + MNXM1104781  (cytosol_10)
   Genes: HLX51_04005

9994. MNXR192004_c10
   MNXM738702 + 2 MNXM735438 + 2 MNXM1107903 → MNXM1 + MNXM5 + 2 MNXM732398  (cytosol_10)
   Genes: HLX51_11365

9995. MNXR104714_c10
   MNXM142 → MNXM159 + MNXM729302  (cytosol_10)
   Genes: HLX51_04585

9996. MNXR191571_c10_r
   MNXM89661 → MNXM1107753  (cytosol_10)
   Genes: HLX51_13010

9997. MNXR191427_c10_r
   MNXM89661 → H2O + MNXM1092518  (cytosol_10)
   Genes: HLX51_08955

9998. MNXR151539_c10_r
   MNXM1101258 → MNXM1104529  (cytosol_10)
   Genes: HLX51_14085

9999. MNXR99130_c10
   H2O + MNXM2290 → MNXM1 + MNXM1107981 + MNXM727276  (cytosol_10)
   Genes: HLX51_12115

10000. MNXR97143_c10_r
   MNXM529 → MNXM644  (cytosol_10)

10001. MNXR97143_c10
   MNXM644 → MNXM529  (cytosol_10)

10002. MNXR105196_c10
   MNXM1105936 + MNXM733470 → MNXM1105762 + MNXM732308  (cytosol_10)

10003. MNXR105198_c10_r
   H2O + MNXM732308 → MNXM147789  (cytosol_10)
   Genes: HLX51_04005 or HLX51_05975 or HLX51_06330 or HLX51_08190

10004. MNXR111672_c10_r
   MNXM738112 → H2O + MNXM737888  (cytosol_10)
   Genes: HLX51_04005

10005. MNXR111672_c10
   H2O + MNXM737888 → MNXM738112  (cytosol_10)
   Genes: HLX51_04005

10006. MNXR139280_c10
   MNXM1522 → H2O + MNXM162444  (cytosol_10)
   Genes: HLX51_08330

10007. MNXR139280_c10_r
   H2O + MNXM162444 → MNXM1522  (cytosol_10)
   Genes: HLX51_08330

10008. MNXR95853_c10
   MNXM916 → MNXM1 + H2O + MNXM911  (cytosol_10)

10009. MNXR148517_c10
   MNXM727528 → H2O + MNXM1212  (cytosol_10)
   Genes: HLX51_06690

10010. MNXR147748_c10
   MNXM729189 → H2O + MNXM728530  (cytosol_10)
   Genes: HLX51_04005

10011. MNXR147748_c10_r
   H2O + MNXM728530 → MNXM729189  (cytosol_10)
   Genes: HLX51_04005

10012. MNXR173316_c10
   MNXM727657 + MNXM2112 → MNXM1 + MNXM124865 + MNXM1105116  (cytosol_10)
   Genes: HLX51_01975

10013. MNXR147845_c10_r
   MNXM727657 + MNXM736420 → MNXM728224  (cytosol_10)
   Genes: HLX51_05115

10014. MNXR147845_c10
   MNXM728224 → MNXM727657 + MNXM736420  (cytosol_10)
   Genes: HLX51_05115

10015. MNXR190476_c10
   MNXM1104453 + MNXM1156 → MNXM11 + MNXM3196  (cytosol_10)

10016. MNXR111796_c10
   MNXM1104453 + MNXM1413 → MNXM11 + MNXM6953  (cytosol_10)

10017. MNXR146535_c10
   MNXM1104453 + MNXM740930 → MNXM11 + MNXM5574  (cytosol_10)

10018. MNXR152885_c10_r
   MNXM1104453 + MNXM736126 → MNXM1 + MNXM11 + MNXM1103365  (cytosol_10)
   Genes: HLX51_10590

10019. MNXR101977_c10
   H2O + MNXM216 → MNXM729302 + MNXM274  (cytosol_10)
   Genes: HLX51_03855 or HLX51_04285 or HLX51_05055 or HLX51_08805

10020. MNXR103470_c10_r
   H2O + MNXM1880 → MNXM422  (cytosol_10)
   Genes: HLX51_11280

10021. MNXR190686_c10
   MNXM118 + MNXM1103325 → MNXM1 + MNXM124 + MNXM1101977  (cytosol_10)
   Genes: HLX51_10860

10022. MNXR189682_c10
   MNXM1103428 + MNXM1104207 → MNXM1 + MNXM1103302 + MNXM1104559  (cytosol_10)
   Genes: HLX51_10580

10023. MNXR110979_c10
   2 H2O + MNXM360 → MNXM1 + MNXM11 + MNXM729302 + MNXM234  (cytosol_10)
   Genes: HLX51_06955

10024. MNXR188389_c10
   MNXM1103718 + MNXM1105057 → MNXM1 + MNXM1102191 + MNXM738283  (cytosol_10)
   Genes: HLX51_03405

10025. MNXR188539_c10
   H2O + MNXM1103718 → MNXM1 + MNXM9 + MNXM1102191  (cytosol_10)
   Genes: HLX51_05535 or HLX51_08775

10026. MNXR188545_c10
   H2O + MNXM1103718 → MNXM1 + MNXM11 + MNXM1103302  (cytosol_10)
   Genes: HLX51_03795 or HLX51_11185

10027. MNXR146346_c10
   MNXM741334 + MNXM1103718 → H2O + MNXM729076 + MNXM360  (cytosol_10)
   Genes: HLX51_01880

10028. MNXR136221_c10
   MNXM1103718 + MNXM6581 → MNXM1 + MNXM11 + MNXM8380  (cytosol_10)
   Genes: HLX51_08910 and HLX51_10945

10029. MNXR136218_c10
   MNXM1103718 + MNXM6583 → MNXM1 + MNXM11 + MNXM8382  (cytosol_10)
   Genes: HLX51_08910 and HLX51_10945

10030. MNXR153311_c10
   MNXM1103718 + MNXM737491 → MNXM1 + MNXM11 + MNXM736454  (cytosol_10)
   Genes: HLX51_08910 and HLX51_10945

10031. MNXR136220_c10
   MNXM1103718 + MNXM6574 → MNXM1 + MNXM11 + MNXM8378  (cytosol_10)
   Genes: HLX51_08910 and HLX51_10945

10032. MNXR136217_c10
   MNXM1103718 + MNXM6573 → MNXM1 + MNXM11 + MNXM8377  (cytosol_10)
   Genes: HLX51_08910 and HLX51_10945

10033. MNXR153306_c10
   MNXM1103718 + MNXM731669 → MNXM1 + MNXM11 + MNXM734067  (cytosol_10)
   Genes: HLX51_08910 and HLX51_10945

10034. MNXR136219_c10
   MNXM1103718 + MNXM6582 → MNXM1 + MNXM11 + MNXM8381  (cytosol_10)
   Genes: HLX51_08910 and HLX51_10945

10035. MNXR136216_c10
   MNXM1103718 + MNXM6580 → MNXM1 + MNXM11 + MNXM8379  (cytosol_10)
   Genes: HLX51_08910 and HLX51_10945

10036. MNXR151715_c10
   MNXM741334 + MNXM2245 → H2O + MNXM729076 + MNXM738804  (cytosol_10)
   Genes: HLX51_01970 or HLX51_06875 or HLX51_11610 or HLX51_14585 or (HLX51_01970 and HLX51_06875)

10037. MNXR145903_c10
   MNXM741334 + MNXM1104555 → 2 MNXM1 + MNXM1103458 + MNXM726339 + MNXM729076  (cytosol_10)
   Genes: HLX51_06875 or HLX51_11610

10038. MNXR146350_c10
   MNXM741334 + MNXM1101474 → H2O + MNXM729076 + MNXM452  (cytosol_10)
   Genes: HLX51_01880

10039. MNXR97822_c10
   H2O + MNXM452 → MNXM1 + MNXM11 + MNXM234  (cytosol_10)
   Genes: HLX51_00580 or HLX51_03795 or HLX51_12990

10040. MNXR145906_c10
   MNXM741334 + MNXM1104555 → MNXM1 + MNXM1103458 + MNXM726339 + MNXM729079  (cytosol_10)
   Genes: HLX51_04805 and HLX51_11610 and HLX51_06875

10041. MNXR152853_c10
   MNXM1102072 + MNXM728255 → MNXM1102167 + MNXM735059  (cytosol_10)
   Genes: HLX51_12465

10042. MNXR107991_c10
   H2O + MNXM1103908 → 2 MNXM1 + MNXM727276 + MNXM872  (cytosol_10)
   Genes: HLX51_04015

10043. MNXR190438_c10
   H2O + MNXM1103908 → 2 MNXM1 + MNXM727276 + MNXM872  (cytosol_10)
   Genes: HLX51_04015

10044. MNXR145322_c10
   MNXM726902 → MNXM1101302  (cytosol_10)
   Genes: HLX51_01750

10045. MNXR191966_c10
   MNXM726902 → MNXM1105131  (cytosol_10)
   Genes: HLX51_01750

10046. MNXR191966_c10_r
   MNXM1105131 → MNXM726902  (cytosol_10)
   Genes: HLX51_01750

10047. MNXR101273_c10
   MNXM232 + MNXM731835 → MNXM23 + MNXM191  (cytosol_10)
   Genes: HLX51_04905 or HLX51_13630

10048. MNXR101275_c10
   MNXM509 + MNXM731835 → MNXM23 + MNXM223  (cytosol_10)
   Genes: HLX51_04905 or HLX51_13630

10049. MNXR159510_c10
   MNXM12236 + MNXM731835 → MNXM23 + MNXM12233  (cytosol_10)
   Genes: HLX51_08685

10050. MNXR148516_c10
   MNXM727527 → H2O + MNXM1212  (cytosol_10)

10051. MNXR156097_c10_r
   MNXM1091758 → H2O + MNXM1091994  (cytosol_10)
   Genes: HLX51_04005

10052. MNXR162526_c10_r
   H2O + MNXM1091994 → MNXM1092436  (cytosol_10)
   Genes: HLX51_08375

10053. MNXR156091_c10_r
   MNXM1091830 → H2O + MNXM1094012  (cytosol_10)
   Genes: HLX51_04005

10054. MNXR162520_c10_r
   H2O + MNXM1094012 → MNXM1092460  (cytosol_10)
   Genes: HLX51_08375

10055. MNXR156092_c10_r
   MNXM1091831 → H2O + MNXM1094014  (cytosol_10)
   Genes: HLX51_04005

10056. MNXR162521_c10_r
   H2O + MNXM1094014 → MNXM1092462  (cytosol_10)
   Genes: HLX51_08375

10057. MNXR156093_c10_r
   MNXM1091827 → H2O + MNXM1093996  (cytosol_10)
   Genes: HLX51_04005

10058. MNXR162522_c10_r
   H2O + MNXM1093996 → MNXM1092456  (cytosol_10)
   Genes: HLX51_08375

10059. MNXR156094_c10_r
   MNXM1091828 → H2O + MNXM1094000  (cytosol_10)
   Genes: HLX51_04005

10060. MNXR162523_c10_r
   H2O + MNXM1094000 → MNXM1092458  (cytosol_10)
   Genes: HLX51_08375

10061. MNXR156095_c10_r
   MNXM1091834 → H2O + MNXM1094025  (cytosol_10)
   Genes: HLX51_04005

10062. MNXR162524_c10_r
   H2O + MNXM1094025 → MNXM1092464  (cytosol_10)
   Genes: HLX51_08375

10063. MNXR156096_c10_r
   MNXM1091825 → H2O + MNXM1093698  (cytosol_10)
   Genes: HLX51_04005

10064. MNXR162525_c10_r
   H2O + MNXM1093698 → MNXM1092452  (cytosol_10)
   Genes: HLX51_08375

10065. MNXR104384_c10
   H2O + MNXM820 → MNXM1 + MNXM25 + MNXM159 + MNXM729302  (cytosol_10)
   Genes: HLX51_06890

10066. MNXR100340_c10
   MNXM509 + MNXM222 → MNXM223 + MNXM69  (cytosol_10)
   Genes: HLX51_04905 or HLX51_10330

10067. MNXR156090_c10_r
   MNXM1091826 → H2O + MNXM1093833  (cytosol_10)
   Genes: HLX51_04005

10068. MNXR162519_c10_r
   H2O + MNXM1093833 → MNXM1092454  (cytosol_10)
   Genes: HLX51_08375

10069. MNXR156089_c10_r
   MNXM1091809 → H2O + MNXM1093436  (cytosol_10)
   Genes: HLX51_04005

10070. MNXR162518_c10_r
   H2O + MNXM1093436 → MNXM1092449  (cytosol_10)
   Genes: HLX51_08375

10071. MNXR156088_c10_r
   MNXM1091802 → H2O + MNXM1093195  (cytosol_10)
   Genes: HLX51_04005

10072. MNXR162540_c10_r
   H2O + MNXM1093195 → MNXM1092446  (cytosol_10)
   Genes: HLX51_08375

10073. MNXR134955_c10
   MNXM728536 + MNXM731940 → MNXM13 + MNXM740696 + MNXM10116  (cytosol_10)
   Genes: HLX51_13985

10074. MNXR137939_c10
   H2O + MNXM146251 → MNXM730267  (cytosol_10)
   Genes: HLX51_08150

10075. MNXR151677_c10
   MNXM730267 → MNXM23 + MNXM172  (cytosol_10)
   Genes: HLX51_08145

10076. MNXR143163_c10
   MNXM146251 → MNXM727978  (cytosol_10)
   Genes: HLX51_10105 or HLX51_10365

10077. MNXR152226_c10
   H2O + MNXM727978 → MNXM730267  (cytosol_10)
   Genes: HLX51_08150

10078. MNXR143163_c10_r
   MNXM727978 → MNXM146251  (cytosol_10)
   Genes: HLX51_10105 or HLX51_10365

10079. MNXR150155_c10
   H2O + MNXM728618 → MNXM1 + MNXM1043 + MNXM740696  (cytosol_10)

10080. MNXR148506_c10
   H2O + MNXM726235 → MNXM1 + MNXM402 + MNXM740696  (cytosol_10)
   Genes: HLX51_04820 or HLX51_12740

10081. MNXR150158_c10
   H2O + MNXM728548 → MNXM1 + MNXM314 + MNXM740696  (cytosol_10)

10082. MNXR111765_c10_r
   MNXM1105798 → MNXM1105999  (cytosol_10)
   Genes: HLX51_09820

10083. MNXR111765_c10
   MNXM1105999 → MNXM1105798  (cytosol_10)
   Genes: HLX51_09820

10084. MNXR190617_c10
   H2O + MNXM1105999 → MNXM26 + MNXM1104065  (cytosol_10)
   Genes: HLX51_08860

10085. MNXR152761_c10
   MNXM1105999 → MNXM729920  (cytosol_10)
   Genes: HLX51_09820

10086. MNXR146658_c10
   MNXM1101474 + MNXM729920 → MNXM11 + MNXM1104529  (cytosol_10)
   Genes: HLX51_04255

10087. MNXR152761_c10_r
   MNXM729920 → MNXM1105999  (cytosol_10)
   Genes: HLX51_09820

10088. MNXR95377_c10
   H2O + MNXM817 → MNXM26 + MNXM741175  (cytosol_10)

10089. MNXR189000_c10
   MNXM1104207 + MNXM1101474 → MNXM1 + MNXM1103302 + MNXM1102128  (cytosol_10)
   Genes: HLX51_06245

10090. MNXR99850_c10_r
   MNXM405 → MNXM1453  (cytosol_10)
   Genes: HLX51_07375 or HLX51_14305

10091. MNXR135844_c10
   H2O + MNXM91053 → 2 MNXM1 + MNXM66 + MNXM83847  (cytosol_10)
   Genes: HLX51_00250

10092. MNXR146810_c10_r
   MNXM726277 → MNXM736417 + MNXM490899  (cytosol_10)
   Genes: none (spontaneous)

10093. MNXR151686_c10_r
   MNXM726150 → MNXM1 + H2O + MNXM1104781  (cytosol_10)
   Genes: HLX51_08190

10094. MNXR104300_c10
   H2O + MNXM729177 → MNXM25 + MNXM644  (cytosol_10)
   Genes: HLX51_01130

10095. MNXR188547_c10
   H2O + MNXM1101474 → MNXM1 + MNXM11 + MNXM1104823  (cytosol_10)
   Genes: HLX51_03795 or HLX51_04180

10096. MNXR102560_c10
   H2O + MNXM5266 → MNXM9 + MNXM1771  (cytosol_10)

10097. MNXR188613_c10_r
   H2O + MNXM1104555 → 2 MNXM1 + MNXM1103458 + MNXM58  (cytosol_10)

10098. MNXR145720_c10_r
   MNXM1106000 → MNXM1106022  (cytosol_10)

10099. MNXR145720_c10
   MNXM1106022 → MNXM1106000  (cytosol_10)

10100. MNXR96524_c10
   H2O + MNXM148172 → MNXM1 + MNXM4772  (cytosol_10)
   Genes: HLX51_06095 or HLX51_12070

10101. MNXR101036_c10
   H2O + MNXM4772 → MNXM1 + 2 MNXM1101285  (cytosol_10)

10102. MNXR97809_c10
   H2O + MNXM394 → MNXM1 + MNXM11 + MNXM257  (cytosol_10)
   Genes: HLX51_03795 or HLX51_04180

10103. MNXR112807_c10
   MNXM3 + MNXM144 + MNXM2583 → 2 MNXM1 + MNXM11 + MNXM728294 + MNXM735771  (cytosol_10)
   Genes: HLX51_03510

10104. MNXR188247_c10_r
   MNXM1104518 → H2O + MNXM1101868  (cytosol_10)
   Genes: HLX51_03115

10105. MNXR153437_c10
   MNXM1104711 → H2O + MNXM739105  (cytosol_10)
   Genes: HLX51_08190

10106. MNXR153437_c10_r
   H2O + MNXM739105 → MNXM1104711  (cytosol_10)
   Genes: HLX51_08190

10107. MNXR148804_c10
   MNXM3 + MNXM1104679 + MNXM1108472 → MNXM1 + MNXM40333 + MNXM9 + MNXM730303  (cytosol_10)
   Genes: HLX51_10725

10108. MNXR156104_c10_r
   H2O + MNXM1093137 → MNXM1091801  (cytosol_10)
   Genes: HLX51_04005

10109. MNXR156104_c10
   MNXM1091801 → H2O + MNXM1093137  (cytosol_10)
   Genes: HLX51_04005

10110. MNXR156103_c10_r
   H2O + MNXM1093491 → MNXM1091822  (cytosol_10)
   Genes: HLX51_04005

10111. MNXR156103_c10
   MNXM1091822 → H2O + MNXM1093491  (cytosol_10)
   Genes: HLX51_04005

10112. MNXR156100_c10_r
   H2O + MNXM1093111 → MNXM1091799  (cytosol_10)
   Genes: HLX51_04005

10113. MNXR156100_c10
   MNXM1091799 → H2O + MNXM1093111  (cytosol_10)
   Genes: HLX51_04005

10114. MNXR115959_c10
   H2O + MNXM1103344 + MNXM249 → MNXM11 + MNXM1107744  (cytosol_10)
   Genes: HLX51_13480

10115. MNXR134798_c10
   H2O + MNXM1103344 + MNXM78362 → MNXM1 + MNXM11 + MNXM727785  (cytosol_10)
   Genes: HLX51_13480

10116. MNXR146120_c10
   H2O + MNXM728132 → MNXM1 + MNXM11 + MNXM729421  (cytosol_10)
   Genes: HLX51_12610 or HLX51_12630

10117. MNXR146118_c10
   H2O + MNXM729421 → MNXM1397  (cytosol_10)
   Genes: HLX51_12610

10118. MNXR103156_c10
   MNXM1489 → MNXM1455  (cytosol_10)
   Genes: HLX51_11160 or HLX51_12515

10119. MNXR102247_c10
   H2O + MNXM829 → MNXM1 + MNXM716  (cytosol_10)

10120. MNXR145737_c10
   MNXM726914 → MNXM1 + MNXM1134  (cytosol_10)
   Genes: HLX51_11955

10121. MNXR95529_c10
   H2O + MNXM328 → MNXM729302 + MNXM1243  (cytosol_10)
   Genes: HLX51_13885

10122. MNXR137142_c10
   H2O + MNXM8670 → MNXM1 + MNXM114 + MNXM29  (cytosol_10)

10123. MNXR154649_c10
   H2O + MNXM1093318 → MNXM741173 + MNXM29 + MNXM1106164  (cytosol_10)

10124. MNXR154650_c10
   H2O + MNXM1093069 → MNXM37 + 2 MNXM29  (cytosol_10)

10125. MNXR154651_c10
   H2O + MNXM1094117 → MNXM741173 + MNXM29 + MNXM737787  (cytosol_10)

10126. MNXR154660_c10
   H2O + MNXM1092541 → MNXM1105732 + MNXM1107769  (cytosol_10)
   Genes: HLX51_10900

10127. MNXR154661_c10
   H2O + MNXM1092542 → MNXM1105732 + MNXM1106762  (cytosol_10)
   Genes: HLX51_10900